One subsystem of AGORA2 Enterococcus faecium 9930238 2, a genome-scale metabolic model of Enterococcus faecium 9930238 2, version 2.01: 4 reactions and 2 genes.

1. Chloramphenicol Microbiota nitroreduction
   Chloramphenicol + H+ + NADPH <-> H2O + NADP+ + Nitrosochloramphenicol  (cytosol)
   Genes: 1157440.3.456.peg

2. Clonazepam Microbiota nitroreduction
   Clonazepam + 3 H+ + 3 NADPH <-> 7-Aminoclonazepam + 2 H2O + 3 NADP+  (cytosol)
   Genes: 1157440.3.456.peg

3. Cytidine Deaminase (Gemcitabine)
   Gemcitabine + H2O + H+ -> 2,2-Difluorodeoxyuridine + Ammonium  (cytosol)
   Genes: 1157440.3.50.peg

4. Nitrazepam Microbiota nitroreduction
   3 H+ + 3 NADPH + Nitrazepam, Benzalin, Neozepam <-> 7-Amino Nitrozepam + 2 H2O + 3 NADP+  (cytosol)
   Genes: 1157440.3.456.peg

Genes: 1157440.3.456.peg, 1157440.3.50.peg

Subsystem: Drug metabolism